# Microbial metabolism in diverse environments - Agromyces aureus (part 2 of 2)
KEGG pathway agy01120
Organism: Agromyces aureus (Prokaryotes > Bacteria > Actinomycetota > Agromyces)
The steps and any description are KEGG's general ones. This genome's genes are matched to them by orthology.

[Further reactions]
- Glycolate <=> Glyoxylate. Glycolate + Oxygen <=> Glyoxylate + Hydrogen peroxide (R00475, EC 1.1.3.15). Catalysed by glycolate dehydrogenase FAD-linked subunit: ATC03_18650.
- Glycolate <=> Glyoxylate. Glycolate + Acceptor <=> Glyoxylate + Reduced acceptor (R00476, EC 1.1.99.14). Catalysed by glycolate dehydrogenase FAD-linked subunit: ATC03_18650.
- (S)-Malate <=> Glyoxylate. (S)-Malate + CoA <=> Acetyl-CoA + H2O + Glyoxylate (R00472, EC 2.3.3.9). Catalysed by malate synthase: ATC03_03080, ATC03_05255.
- Pyruvate <=> Phosphoenolpyruvate. ATP + Pyruvate <=> ADP + Phosphoenolpyruvate (R00200, EC 2.7.1.40). Catalysed by pyruvate kinase: ATC03_09630.
- Phosphoenolpyruvate <=> Enolpyruvoyl-2-diphospho-5'-guanosine. Phosphoenolpyruvate + GTP <=> Enolpyruvoyl-2-diphospho-5'-guanosine + Diphosphate (R12646, EC 2.7.7.105). Catalysed by 2-phospho-L-lactate/phosphoenolpyruvate guanylyltransferase: ATC03_18490.
- Enolpyruvoyl-2-diphospho-5'-guanosine + 7,8-Didemethyl-8-hydroxy-5-deazariboflavin <=> Dehydro coenzyme F420-0. Enolpyruvoyl-2-diphospho-5'-guanosine + 7,8-Didemethyl-8-hydroxy-5-deazariboflavin <=> GMP + Dehydro coenzyme F420-0 (R12648, EC 2.7.8.28). Catalysed by LPPG:FO 2-phospho-L-lactate transferase: ATC03_18350.
- Pyruvate <=> Acetyl-CoA. Pyruvate + CoA + NAD+ <=> Acetyl-CoA + CO2 + NADH + H+ (R00209, EC 1.2.1.104). Catalysed by pyruvate dehydrogenase E1 component: ATC03_10490; dihydrolipoyl dehydrogenase: ATC03_10395, ATC03_17945; pyruvate dehydrogenase E2 component (dihydrolipoyllysine-residue acetyltransferase): ATC03_10400.
- Pyruvate + Succinate semialdehyde <=> 2,4-Dihydroxyhept-2-enedioate. Succinate semialdehyde + Pyruvate <=> 2,4-Dihydroxyhept-2-enedioate (R01647, EC 4.1.2.52). Catalysed by 4-hydroxy-2-oxoheptanedioate aldolase: ATC03_14635.
- Succinate semialdehyde <=> Succinate. Succinate semialdehyde + NAD+ + H2O <=> Succinate + NADH + H+ (R00713, EC 1.2.1.16). Catalysed by succinate-semialdehyde dehydrogenase / glutarate-semialdehyde dehydrogenase: ATC03_02645, ATC03_02875, ATC03_02970, gabD2.
- Succinate semialdehyde <=> Succinate. Succinate semialdehyde + NADP+ + H2O <=> Succinate + NADPH + H+ (R00714, EC 1.2.1.16, 1.2.1.79). Catalysed by succinate-semialdehyde dehydrogenase / glutarate-semialdehyde dehydrogenase: ATC03_02645, ATC03_02875, ATC03_02970, gabD2.
- (S)-3-Hydroxybutanoyl-CoA <=> Acetoacetyl-CoA. (S)-3-Hydroxybutanoyl-CoA + NADP+ <=> Acetoacetyl-CoA + NADPH + H+ (R01976, EC 1.1.1.157). Catalysed by 3-hydroxybutyryl-CoA dehydrogenase: ATC03_16440, ATC03_17250.
- Oxaloacetate <=> Phosphoenolpyruvate. GTP + Oxaloacetate <=> GDP + Phosphoenolpyruvate + CO2 (R00431, EC 4.1.1.32). Catalysed by phosphoenolpyruvate carboxykinase (GTP): ATC03_14555.
- Oxaloacetate <=> Phosphoenolpyruvate. ITP + Oxaloacetate <=> IDP + Phosphoenolpyruvate + CO2 (R00726, EC 4.1.1.32). Catalysed by phosphoenolpyruvate carboxykinase (GTP): ATC03_14555.
- Adipate semialdehyde <=> Adipate. Adipate semialdehyde + NADP+ + H2O <=> Adipate + NADPH + H+ (R05099, EC 1.2.1.4). Catalysed by NADP-dependent aldehyde dehydrogenase: ATC03_04975, ATC03_15645.
- L-Glutamate <=> L-Glutamine. 2 L-Glutamate + NADP+ <=> L-Glutamine + 2-Oxoglutarate + NADPH + H+ (R00114, EC 1.4.1.13). Catalysed by glutamate synthase (NADPH) large chain: ATC03_09620; glutamate synthase (NADPH) small chain: gltD.
- L-Glutamate <=> 2-Oxoglutarate. L-Glutamate + NAD+ + H2O <=> 2-Oxoglutarate + Ammonia + NADH + H+ (R00243, EC 1.4.1.3). Catalysed by glutamate dehydrogenase (NAD(P)+): ATC03_02640.
- 2-Oxoglutarate <=> Succinyl-CoA. 2-Oxoglutarate + CoA + NAD+ <=> Succinyl-CoA + CO2 + NADH + H+ (R08549, EC 1.2.1.105). Catalysed by dihydrolipoyl dehydrogenase: ATC03_10395, ATC03_17945; multifunctional 2-oxoglutarate metabolism enzyme: kgd (ATC03_13855).
- L-Glutamate <=> 4-Aminobutanoate. L-Glutamate <=> 4-Aminobutanoate + CO2 (R00261, EC 4.1.1.15). Catalysed by glutamate decarboxylase: ATC03_19365.
- 4-Aminobutanoate <=> Succinate semialdehyde. 4-Aminobutanoate + 2-Oxoglutarate <=> Succinate semialdehyde + L-Glutamate (R01648, EC 2.6.1.19). Catalysed by 4-aminobutyrate aminotransferase / (S)-3-amino-2-methylpropionate transaminase / 5-aminovalerate transaminase: ATC03_02635, ATC03_13395.
- L-Glutamate <=> L-Glutamyl-tRNA(Glu). tRNA(Glu) + L-Glutamate + ATP <=> L-Glutamyl-tRNA(Glu) + Diphosphate + AMP (R05578, EC 6.1.1.17). Catalysed by glutamyl-tRNA synthetase: ATC03_08145.
- L-Glutamyl-tRNA(Glu) <=> (S)-4-Amino-5-oxopentanoate. L-Glutamyl-tRNA(Glu) + NADPH + H+ <=> (S)-4-Amino-5-oxopentanoate + tRNA(Glu) + NADP+ (R04109, EC 1.2.1.70). Catalysed by glutamyl-tRNA reductase: ATC03_00645.
- (S)-4-Amino-5-oxopentanoate <=> 5-Aminolevulinate. 5-Aminolevulinate <=> (S)-4-Amino-5-oxopentanoate (R02272, EC 5.4.3.8). Catalysed by glutamate-1-semialdehyde 2,1-aminomutase: ATC03_00725.
- 5-Aminolevulinate <=> Porphobilinogen. 2 5-Aminolevulinate <=> Porphobilinogen + 2 H2O (R00036, EC 4.2.1.24). Catalysed by porphobilinogen synthase: ATC03_00720.
- Porphobilinogen <=> Hydroxymethylbilane. 4 Porphobilinogen + H2O <=> Hydroxymethylbilane + 4 Ammonia (R00084, EC 2.5.1.61). Catalysed by hydroxymethylbilane synthase: ATC03_00710.
- Hydroxymethylbilane <=> Uroporphyrinogen III. Hydroxymethylbilane <=> Uroporphyrinogen III + H2O (R03165, EC 4.2.1.75). Catalysed by uroporphyrinogen-III synthase: ATC03_00715, ATC03_08435.
- Isocitrate <=> Glyoxylate. Isocitrate <=> Succinate + Glyoxylate (R00479, EC 4.1.3.1). Catalysed by isocitrate/methylisocitrate lyase: ATC03_03075.
- 3-Phospho-D-glycerate <=> 3-Phosphonooxypyruvate. 3-Phospho-D-glycerate + NAD+ <=> 3-Phosphonooxypyruvate + NADH + H+ (R01513, EC 1.1.1.95). Catalysed by D-3-phosphoglycerate dehydrogenase / 2-oxoglutarate reductase: ATC03_08095.
- D-Fructose 6-phosphate <=> D-Erythrose 4-phosphate. D-Fructose 6-phosphate + Orthophosphate <=> Acetyl phosphate + D-Erythrose 4-phosphate + H2O (R00761, EC 4.1.2.22). Catalysed by xylulose-5-phosphate/fructose-6-phosphate phosphoketolase: ATC03_17340.
- D-Fructose 6-phosphate <=> D-Fructose 1,6-bisphosphate. Diphosphate + D-Fructose 6-phosphate <=> Orthophosphate + D-Fructose 1,6-bisphosphate (R00764, EC 2.7.1.90). Catalysed by ATP-dependent phosphofructokinase / diphosphate-dependent phosphofructokinase: ATC03_13170.
- D-Ribose 5-phosphate <=> 5-Phospho-alpha-D-ribose 1-diphosphate. ATP + D-Ribose 5-phosphate <=> AMP + 5-Phospho-alpha-D-ribose 1-diphosphate (R01049, EC 2.7.6.1). Catalysed by ribose-phosphate pyrophosphokinase: ATC03_06790.
- L-Serine <=> O-Acetyl-L-serine. L-Serine + Acetyl-CoA <=> O-Acetyl-L-serine + CoA (R00586, EC 2.3.1.30). Catalysed by serine O-acetyltransferase: ATC03_13590.
- Hydrogen sulfide + O-Acetyl-L-serine <=> Acetate + L-Cysteine. O-Acetyl-L-serine + Hydrogen sulfide <=> L-Cysteine + Acetate (R00897, EC 2.5.1.47). Catalysed by cysteine synthase: ATC03_13585.
- L-Serine <=> 5,10-Methylenetetrahydromethanopterin. L-Serine + 5,6,7,8-Tetrahydromethanopterin <=> 5,10-Methylenetetrahydromethanopterin + Glycine + H2O (R09099, EC 2.1.2.1). Catalysed by glycine hydroxymethyltransferase: ATC03_06035.
- 2-Phospho-D-glycerate <=> 3-Phospho-D-glycerate (R01518, EC 5.4.2.11). Catalysed by 2,3-bisphosphoglycerate-dependent phosphoglycerate mutase: ATC03_06200.
- alpha-D-Glucose 6-phosphate <=> beta-D-Fructose 6-phosphate (R02740, EC 5.3.1.9). Catalysed by glucose-6-phosphate isomerase: ATC03_09740.
- Phenol <=> Catechol. Phenol + Oxygen + NADPH + H+ <=> Catechol + NADP+ + H2O (R00815, EC 1.14.13.7). Catalysed by phenol 2-monooxygenase (NADPH): ATC03_19490.
- 3,4-Dihydroxybenzoate <=> 3-Carboxy-cis,cis-muconate. 3,4-Dihydroxybenzoate + Oxygen <=> 3-Carboxy-cis,cis-muconate (R01631, EC 1.13.11.3). Catalysed by protocatechuate 3,4-dioxygenase, alpha subunit: ATC03_10705; protocatechuate 3,4-dioxygenase, beta subunit: ATC03_10710.
- 3,4-Dihydroxybenzoate <=> 4-Carboxy-2-hydroxymuconate semialdehyde. 3,4-Dihydroxybenzoate + Oxygen <=> 4-Carboxy-2-hydroxymuconate semialdehyde (R01632, EC 1.13.11.8). Catalysed by protocatechuate 4,5-dioxygenase, beta chain: ATC03_18365.
- 4-Hydroxybenzoate <=> 3,4-Dihydroxybenzoate. 4-Hydroxybenzoate + Oxygen + NADPH + H+ <=> 3,4-Dihydroxybenzoate + NADP+ + H2O (R01298, EC 1.14.13.2). Catalysed by p-hydroxybenzoate 3-monooxygenase: ATC03_10715.
- 2,3-Dihydroxytoluene <=> 2-Hydroxy-6-keto-2,4-heptadienoate. 2,3-Dihydroxytoluene + Oxygen <=> 2-Hydroxy-6-keto-2,4-heptadienoate (R04089, EC 1.13.11.2). Catalysed by catechol 2,3-dioxygenase: ATC03_10750; catechol 2,3-dioxygenase: ATC03_17755.
- 3-Cresol <=> 2,3-Dihydroxytoluene. 3-Cresol + Oxygen + NADPH + H+ <=> 2,3-Dihydroxytoluene + NADP+ + H2O (R03566, EC 1.14.13.7). Catalysed by phenol 2-monooxygenase (NADPH): ATC03_19490.
- D-Gluconic acid <=> 6-Phospho-D-gluconate. ATP + D-Gluconic acid <=> ADP + 6-Phospho-D-gluconate (R01737, EC 2.7.1.12). Catalysed by gluconokinase: ATC03_16135.
- L-Aspartate 4-semialdehyde <=> (2S,4S)-4-Hydroxy-2,3,4,5-tetrahydrodipicolinate. L-Aspartate 4-semialdehyde + Pyruvate <=> (2S,4S)-4-Hydroxy-2,3,4,5-tetrahydrodipicolinate + H2O (R10147, EC 4.3.3.7). Catalysed by 4-hydroxy-tetrahydrodipicolinate synthase: ATC03_12715.
- L-2,4-Diaminobutanoate <=> 1,3-Diaminopropane. L-2,4-Diaminobutanoate <=> 1,3-Diaminopropane + CO2 (R07650, EC 4.1.1.86). Catalysed by L-2,4-diaminobutyrate decarboxylase: ATC03_00305.
- 2-Oxohept-3-enedioate <=> 2,4-Dihydroxyhept-2-enedioate. 2-Oxohept-3-enedioate + H2O <=> 2,4-Dihydroxyhept-2-enedioate (R04132, EC 4.2.1.-). Catalysed by 2-oxo-hept-3-ene-1,7-dioate hydratase: ATC03_14630.
- 3-Oxopimeloyl-CoA <=> Glutaryl-CoA. 3-Oxopimeloyl-CoA + CoA <=> Glutaryl-CoA + Acetyl-CoA (R05586, EC 2.3.1.16). Catalysed by acetyl-CoA acyltransferase: ATC03_09250, ATC03_14580.
- Xanthine <=> Urate. Xanthine + NAD+ + H2O <=> Urate + NADH + H+ (R02103, EC 1.17.1.4). Catalysed by xanthine dehydrogenase small subunit: ATC03_05240; xanthine dehydrogenase large subunit: ATC03_05235.
- Urate <=> 5-Hydroxyisourate. Urate + Oxygen + H2O <=> 5-Hydroxyisourate + Hydrogen peroxide (R02106, EC 1.7.3.3). Catalysed by urate oxidase: ATC03_05300.
- 5-Hydroxyisourate <=> 5-Hydroxy-2-oxo-4-ureido-2,5-dihydro-1H-imidazole-5-carboxylate. 5-Hydroxyisourate + H2O <=> 5-Hydroxy-2-oxo-4-ureido-2,5-dihydro-1H-imidazole-5-carboxylate (R06601, EC 3.5.2.17). Catalysed by 5-hydroxyisourate hydrolase: ATC03_05295.
- 5-Hydroxy-2-oxo-4-ureido-2,5-dihydro-1H-imidazole-5-carboxylate <=> (S)-Allantoin. 5-Hydroxy-2-oxo-4-ureido-2,5-dihydro-1H-imidazole-5-carboxylate <=> (S)-Allantoin + CO2 (R06604, EC 4.1.1.97). Catalysed by 2-oxo-4-hydroxy-4-carboxy-5-ureidoimidazoline decarboxylase: ATC03_05290.
- Ammonia <=> L-Glutamine. ATP + L-Glutamate + Ammonia <=> ADP + Orthophosphate + L-Glutamine (R00253, EC 6.3.1.2). Catalysed by glutamine synthetase: ATC03_10430, ATC03_10440.
- (S)-Ureidoglycine <=> (S)-Ureidoglycolate. (S)-Ureidoglycine + H2O <=> (S)-Ureidoglycolate + Ammonia (R05554, EC 3.5.3.26). Catalysed by (S)-ureidoglycine aminohydrolase: ATC03_05265.
- 1,3,7-Trimethyluric acid <=> 3,6,8-Trimethylallantoin. 1,3,7-Trimethyluric acid + Oxygen + 2 H2O <=> 3,6,8-Trimethylallantoin + CO2 + Hydrogen peroxide (R07981, EC 1.7.3.3). Catalysed by urate oxidase: ATC03_05300.
- Acrylic acid <=> Acrylamide. Acrylic acid + Ammonia <=> Acrylamide + H2O (R05551, EC 3.5.1.4). Catalysed by amidase: ATC03_13710, ATC03_16995.
- O-Succinyl-L-homoserine + Hydrogen sulfide <=> L-Homocysteine + Succinate (R01288, EC 2.5.1.48). Catalysed by cystathionine gamma-synthase: ATC03_03385, ATC03_04900.
- Thiosulfate <=> Sulfite. Thiosulfate + Cyanide ion <=> Sulfite + Thiocyanate (R01931, EC 2.8.1.1). Catalysed by thiosulfate/3-mercaptopyruvate sulfurtransferase: ATC03_09275, ATC03_17095.
- D-Glucose 1-phosphate <=> UDP-glucose. UTP + D-Glucose 1-phosphate <=> Diphosphate + UDP-glucose (R00289, EC 2.7.7.9). Catalysed by UTP--glucose-1-phosphate uridylyltransferase: ATC03_06450.
- UDP-glucose <=> UDP-glucuronate. UDP-glucose + H2O + 2 NAD+ <=> UDP-glucuronate + 2 NADH + 2 H+ (R00286, EC 1.1.1.22). Catalysed by UDPglucose 6-dehydrogenase: ATC03_05650.
- O-Phospho-L-serine <=> L-Serine. O-Phospho-L-serine + H2O <=> L-Serine + Orthophosphate (R00582, EC 3.1.3.3). Catalysed by phosphoserine phosphatase: ATC03_09995.
- Ethanol <=> Acetaldehyde. Ethanol + NADP+ <=> Acetaldehyde + NADPH + H+ (R00746, EC 1.1.1.2). Catalysed by alcohol dehydrogenase (NADP+): ATC03_00275.
- Ethanol <=> Acetaldehyde. Ethanol + NAD+ <=> Acetaldehyde + NADH + H+ (R00754, EC 1.1.1.1). Catalysed by alcohol dehydrogenase, propanol-preferring: ATC03_15980.
- D-Fructose 1-phosphate <=> Glycerone phosphate. D-Fructose 1-phosphate <=> Glycerone phosphate + D-Glyceraldehyde (R02568, EC 4.1.2.13). Catalysed by fructose-bisphosphate aldolase, class II: ATC03_05985, ATC03_07090.
- alpha-D-Glucose <=> beta-D-Glucose (R01602, EC 5.1.3.3). Catalysed by aldose 1-epimerase: ATC03_02250, ATC03_06095.
- beta-D-Glucose <=> beta-D-Glucose 6-phosphate. ATP + beta-D-Glucose <=> ADP + beta-D-Glucose 6-phosphate (R01600, EC 2.7.1.2). Catalysed by glucokinase: ATC03_13235; glucokinase: ATC03_05940, ATC03_05995, ATC03_11630.
- beta-D-Glucose <=> beta-D-Glucose 6-phosphate. Polyphosphate + beta-D-Glucose <=> Polyphosphate + beta-D-Glucose 6-phosphate (R02187, EC 2.7.1.63). Catalysed by polyphosphate glucokinase: ATC03_10460.
- alpha-D-Glucose <=> alpha-D-Glucose 6-phosphate. ATP + alpha-D-Glucose <=> ADP + alpha-D-Glucose 6-phosphate (R01786, EC 2.7.1.2). Catalysed by glucokinase: ATC03_13235; glucokinase: ATC03_05940, ATC03_05995, ATC03_11630.
- alpha-D-Glucose <=> alpha-D-Glucose 6-phosphate. Polyphosphate + alpha-D-Glucose <=> Polyphosphate + alpha-D-Glucose 6-phosphate (R02189, EC 2.7.1.63). Catalysed by polyphosphate glucokinase: ATC03_10460.
- D-Glucose 1-phosphate <=> alpha-D-Glucose 6-phosphate (R00959, EC 5.4.2.2). Catalysed by phosphoglucomutase: ATC03_01330.
- Butanal <=> Butanoyl-CoA. Butanal + CoA + NAD+ <=> Butanoyl-CoA + NADH + H+ (R01172, EC 1.2.1.10). Catalysed by acetaldehyde dehydrogenase: ATC03_02590.
- 2,4,6/3,5-Pentahydroxycyclohexanone <=> 3D-3,5/4-Trihydroxycyclohexane-1,2-dione. 2,4,6/3,5-Pentahydroxycyclohexanone <=> 3D-3,5/4-Trihydroxycyclohexane-1,2-dione + H2O (R02782, EC 4.2.1.44). Catalysed by inosose dehydratase: ATC03_03255.
- 4-Methoxybenzoate <=> 4-Hydroxybenzoate. 4-Methoxybenzoate + Reduced acceptor + Oxygen <=> 4-Hydroxybenzoate + Formaldehyde + Acceptor + H2O (R01306, EC 1.14.99.15). Catalysed by 4-methoxybenzoate monooxygenase (O-demethylating): ATC03_10810.
- Benzoyl phosphate <=> Benzoate. Benzoyl phosphate + H2O <=> Benzoate + Orthophosphate (R01421, EC 3.6.1.7). Catalysed by acylphosphatase: ATC03_02855.
- Cholesterol <=> Cholest-4-en-3-one. Cholesterol + Oxygen <=> Cholest-4-en-3-one + Hydrogen peroxide (R01459, EC 1.1.3.6). Catalysed by cholesterol oxidase: ATC03_16225.
- D-Glucuronate <=> D-Fructuronate (R01482, EC 5.3.1.12). Catalysed by glucuronate isomerase: ATC03_11085.
- L-Homoserine <=> O-Phospho-L-homoserine. ATP + L-Homoserine <=> ADP + O-Phospho-L-homoserine (R01771, EC 2.7.1.39). Catalysed by homoserine kinase: ATC03_13605.
- O-Phospho-L-homoserine <=> L-Threonine. O-Phospho-L-homoserine + H2O <=> L-Threonine + Orthophosphate (R01466, EC 4.2.3.1). Catalysed by threonine synthase: ATC03_13610.
- L-Threonine <=> Glycine. L-Threonine <=> Glycine + Acetaldehyde (R00751, EC 4.1.2.48). Catalysed by threonine aldolase: ATC03_18710.
- L-Homoserine <=> L-Aspartate 4-semialdehyde. L-Homoserine + NAD+ <=> L-Aspartate 4-semialdehyde + NADH + H+ (R01773, EC 1.1.1.3). Catalysed by homoserine dehydrogenase: ATC03_13615.
- L-Homoserine <=> L-Aspartate 4-semialdehyde. L-Homoserine + NADP+ <=> L-Aspartate 4-semialdehyde + NADPH + H+ (R01775, EC 1.1.1.3). Catalysed by homoserine dehydrogenase: ATC03_13615.
- L-Homoserine <=> O-Succinyl-L-homoserine. Succinyl-CoA + L-Homoserine <=> CoA + O-Succinyl-L-homoserine (R01777, EC 2.3.1.46). Catalysed by homoserine O-acetyltransferase/O-succinyltransferase: ATC03_13760.
- Pectate <=> 4-(4-Deoxy-alpha-D-gluc-4-enuronosyl)-D-galacturonate. Pectate <=> 4-(4-Deoxy-alpha-D-gluc-4-enuronosyl)-D-galacturonate + Pectate (R02361, EC 4.2.2.9). Catalysed by pectate disaccharide-lyase: ATC03_04075.
- L-Rhamnose <=> L-Rhamnulose (R02437, EC 5.3.1.14). Catalysed by L-rhamnose isomerase / sugar isomerase: ATC03_01185.
- L-Rhamnulose <=> L-Rhamnulose 1-phosphate. ATP + L-Rhamnulose <=> ADP + L-Rhamnulose 1-phosphate (R03014, EC 2.7.1.5). Catalysed by rhamnulokinase: ATC03_01170.
- (S)-Lactate <=> Pyruvate. (S)-Lactate + NAD+ <=> Pyruvate + NADH + H+ (R00703, EC 1.1.1.27). Catalysed by L-lactate dehydrogenase: ATC03_15000.
- D-Mannonate <=> D-Fructuronate. D-Mannonate + NAD+ <=> D-Fructuronate + NADH + H+ (R02454, EC 1.1.1.57). Catalysed by fructuronate reductase: ATC03_11080.
- N-Succinyl-LL-2,6-diaminoheptanedioate <=> LL-2,6-Diaminoheptanedioate. N-Succinyl-LL-2,6-diaminoheptanedioate + H2O <=> Succinate + LL-2,6-Diaminoheptanedioate (R02734, EC 3.5.1.18). Catalysed by succinyl-diaminopimelate desuccinylase: ATC03_07390.
- LL-2,6-Diaminoheptanedioate <=> meso-2,6-Diaminoheptanedioate (R02735, EC 5.1.1.7). Catalysed by diaminopimelate epimerase: ATC03_12640.
- meso-2,6-Diaminoheptanedioate <=> L-Lysine. meso-2,6-Diaminoheptanedioate <=> L-Lysine + CO2 (R00451, EC 4.1.1.20). Catalysed by diaminopimelate decarboxylase: ATC03_13620.
- 2-Carboxy-2,5-dihydro-5-oxofuran-2-acetate <=> 3-Carboxy-cis,cis-muconate (R03307, EC 5.5.1.2). Catalysed by 3-carboxy-cis,cis-muconate cycloisomerase: ATC03_10700.
- 2-Carboxy-2,5-dihydro-5-oxofuran-2-acetate <=> 2-Oxo-2,3-dihydrofuran-5-acetate. 2-Carboxy-2,5-dihydro-5-oxofuran-2-acetate <=> 2-Oxo-2,3-dihydrofuran-5-acetate + CO2 (R03470, EC 4.1.1.44). Catalysed by 3-oxoadipate enol-lactonase / 4-carboxymuconolactone decarboxylase: ATC03_10695.
- D-Allose 6-phosphate <=> D-Allulose 6-phosphate (R09030, EC 5.3.1.6). Catalysed by ribose 5-phosphate isomerase B: ATC03_09120.
- 7-Methyl-3-oxo-6-octenoyl-CoA <=> 5-Methylhex-4-enoyl-CoA + Acetyl-CoA. 7-Methyl-3-oxo-6-octenoyl-CoA + CoA <=> 5-Methylhex-4-enoyl-CoA + Acetyl-CoA (R08091, EC 2.3.1.16). Catalysed by acetyl-CoA acyltransferase: ATC03_09250, ATC03_14580.
- 3-Hydroxy-5-methylhex-4-enoyl-CoA <=> 5-Methyl-3-oxo-4-hexenoyl-CoA. 3-Hydroxy-5-methylhex-4-enoyl-CoA + NAD+ <=> 5-Methyl-3-oxo-4-hexenoyl-CoA + NADH + H+ (R08094, EC 1.1.1.35). Catalysed by 3-hydroxyacyl-CoA dehydrogenase: ATC03_16440.
- 5-Methyl-3-oxo-4-hexenoyl-CoA <=> 3-Methylcrotonyl-CoA. 5-Methyl-3-oxo-4-hexenoyl-CoA + CoA <=> 3-Methylcrotonyl-CoA + Acetyl-CoA (R08095, EC 2.3.1.16). Catalysed by acetyl-CoA acyltransferase: ATC03_09250, ATC03_14580.
- O-Phospho-L-serine <=> 3-Phosphonooxypyruvate. O-Phospho-L-serine + 2-Oxoglutarate <=> 3-Phosphonooxypyruvate + L-Glutamate (R04173, EC 2.6.1.52). Catalysed by phosphoserine aminotransferase: ATC03_06365.
- 2,3,4,5-Tetrahydrodipicolinate <=> (2S,4S)-4-Hydroxy-2,3,4,5-tetrahydrodipicolinate. 2,3,4,5-Tetrahydrodipicolinate + NAD+ + H2O <=> (2S,4S)-4-Hydroxy-2,3,4,5-tetrahydrodipicolinate + NADH + H+ (R04198, EC 1.17.1.8). Catalysed by 4-hydroxy-tetrahydrodipicolinate reductase: ATC03_12760.
- 2,3,4,5-Tetrahydrodipicolinate <=> (2S,4S)-4-Hydroxy-2,3,4,5-tetrahydrodipicolinate. 2,3,4,5-Tetrahydrodipicolinate + NADP+ + H2O <=> (2S,4S)-4-Hydroxy-2,3,4,5-tetrahydrodipicolinate + NADPH + H+ (R04199, EC 1.17.1.8). Catalysed by 4-hydroxy-tetrahydrodipicolinate reductase: ATC03_12760.
- 2,3,4,5-Tetrahydrodipicolinate <=> N-Succinyl-2-L-amino-6-oxoheptanedioate. Succinyl-CoA + 2,3,4,5-Tetrahydrodipicolinate + H2O <=> CoA + N-Succinyl-2-L-amino-6-oxoheptanedioate (R04365, EC 2.3.1.117). Catalysed by 2,3,4,5-tetrahydropyridine-2,6-dicarboxylate N-succinyltransferase: ATC03_07385.
- N-Succinyl-LL-2,6-diaminoheptanedioate <=> N-Succinyl-2-L-amino-6-oxoheptanedioate. N-Succinyl-LL-2,6-diaminoheptanedioate + 2-Oxoglutarate <=> N-Succinyl-2-L-amino-6-oxoheptanedioate + L-Glutamate (R04475, EC 2.6.1.17). Catalysed by acetylornithine/N-succinyldiaminopimelate aminotransferase: ATC03_12455; N-succinyldiaminopimelate aminotransferase: ATC03_07610.
- 3-Sulfocatechol <=> 2-Hydroxymuconate. 3-Sulfocatechol + Oxygen + H2O <=> 2-Hydroxymuconate + Sulfite (R07795, EC 1.13.11.2). Catalysed by catechol 2,3-dioxygenase: ATC03_10750; catechol 2,3-dioxygenase: ATC03_17755.
- trans-3-Chloro-2-propene-1-ol <=> trans-3-Chloroallyl aldehyde. trans-3-Chloro-2-propene-1-ol + NAD+ <=> trans-3-Chloroallyl aldehyde + NADH + H+ (R05233, EC 1.1.1.1). Catalysed by alcohol dehydrogenase, propanol-preferring: ATC03_15980.
- cis-3-Chloro-2-propene-1-ol <=> cis-3-Chloroallyl aldehyde. cis-3-Chloro-2-propene-1-ol + NAD+ <=> cis-3-Chloroallyl aldehyde + NADH + H+ (R05234, EC 1.1.1.1). Catalysed by alcohol dehydrogenase, propanol-preferring: ATC03_15980.
- 3-Vinylcatechol <=> 2-Hydroxy-6-oxoocta-2,4,7-trienoate. 3-Vinylcatechol + Oxygen <=> 2-Hydroxy-6-oxoocta-2,4,7-trienoate (R05404, EC 1.13.11.2). Catalysed by catechol 2,3-dioxygenase: ATC03_10750; catechol 2,3-dioxygenase: ATC03_17755.
- Benzoylacetyl-CoA <=> Benzoyl-CoA. Benzoylacetyl-CoA + CoA <=> Benzoyl-CoA + Acetyl-CoA (R05506, EC 2.3.1.16). Catalysed by acetyl-CoA acyltransferase: ATC03_09250, ATC03_14580.
- Phenylpropanoate <=> cis-3-(Carboxy-ethyl)-3,5-cyclo-hexadiene-1,2-diol. Phenylpropanoate + Oxygen + NADH + H+ <=> cis-3-(Carboxy-ethyl)-3,5-cyclo-hexadiene-1,2-diol + NAD+ (R06782, EC 1.14.12.19). Catalysed by 3-phenylpropionate/trans-cinnamate dioxygenase ferredoxin reductase component: ATC03_06320; 3-phenylpropionate/trans-cinnamate dioxygenase ferredoxin component: ATC03_09780.
- 4-Chlorocatechol <=> 5-Chloro-2-hydroxymuconic semialdehyde. 4-Chlorocatechol + Oxygen <=> 5-Chloro-2-hydroxymuconic semialdehyde (R05406, EC 1.13.11.2). Catalysed by catechol 2,3-dioxygenase: ATC03_10750; catechol 2,3-dioxygenase: ATC03_17755.
- D-Mannonate <=> 2-Dehydro-3-deoxy-D-gluconate. D-Mannonate <=> 2-Dehydro-3-deoxy-D-gluconate + H2O (R05606, EC 4.2.1.8). Catalysed by mannonate dehydratase: ATC03_11075.
- 1-Hydroxymethylnaphthalene <=> 1-Naphthaldehyde. 1-Hydroxymethylnaphthalene + NAD+ <=> 1-Naphthaldehyde + NADH + H+ (R06917, EC 1.1.1.1). Catalysed by alcohol dehydrogenase, propanol-preferring: ATC03_15980.
- (2-Naphthyl)methanol <=> 2-Naphthaldehyde. (2-Naphthyl)methanol + NAD+ <=> 2-Naphthaldehyde + NADH + H+ (R06927, EC 1.1.1.1). Catalysed by alcohol dehydrogenase, propanol-preferring: ATC03_15980.
- 2-Phenylacetamide <=> Phenylacetic acid. 2-Phenylacetamide + H2O <=> Phenylacetic acid + Ammonia (R02540, EC 3.5.1.4). Catalysed by amidase: ATC03_13710, ATC03_16995.
- Benzamide <=> Benzoate. Benzamide + H2O <=> Benzoate + Ammonia (R05590, EC 3.5.1.4). Catalysed by amidase: ATC03_13710, ATC03_16995.
- L-Fucose <=> L-Fucono-1,5-lactone. L-Fucose + NAD+ <=> L-Fucono-1,5-lactone + NADH + H+ (R08926, EC 1.1.1.122). Catalysed by D-threo-aldose 1-dehydrogenase: ATC03_04025, ATC03_14765.
- L-Fucono-1,5-lactone <=> L-Fuconate. L-Fucono-1,5-lactone + H2O <=> L-Fuconate (R10689, EC 3.1.1.120). Catalysed by L-fucono-1,5-lactonase: ATC03_04035.
- L-Fuconate <=> 2-Dehydro-3-deoxy-L-fuconate. L-Fuconate <=> 2-Dehydro-3-deoxy-L-fuconate + H2O (R03688, EC 4.2.1.68). Catalysed by L-fuconate dehydratase: ATC03_13125.
- 3-O-Methylgallate <=> 2-Pyrone-4,6-dicarboxylate. 3-O-Methylgallate + Oxygen <=> 2-Pyrone-4,6-dicarboxylate + Methanol (R04280, EC 1.13.11.8). Catalysed by protocatechuate 4,5-dioxygenase, beta chain: ATC03_18365.
- Gallate <=> (1E)-4-Oxobut-1-ene-1,2,4-tricarboxylate. Gallate + Oxygen <=> (1E)-4-Oxobut-1-ene-1,2,4-tricarboxylate (R09565, EC 1.13.11.8). Catalysed by protocatechuate 4,5-dioxygenase, beta chain: ATC03_18365.
- 3-O-Methylgallate <=> 4-Carboxy-2-hydroxy-6-methoxy-6-oxohexa-2,4-dienoate. 3-O-Methylgallate + Oxygen <=> 4-Carboxy-2-hydroxy-6-methoxy-6-oxohexa-2,4-dienoate (R09272, EC 1.13.11.8). Catalysed by protocatechuate 4,5-dioxygenase, beta chain: ATC03_18365.
- Methanesulfonic acid <=> Sulfite. Methanesulfonic acid + Reduced FMN + Oxygen <=> FMN + Sulfite + H2O + Formaldehyde (R10206, EC 1.14.14.34, 1.14.14.5). Catalysed by FMN reductase: ATC03_06945, ATC03_12945; alkanesulfonate monooxygenase: ATC03_00310.
- 2-Aminoethylphosphonate <=> Phosphonoacetaldehyde. 2-Aminoethylphosphonate + Oxygen + H2O <=> Phosphonoacetaldehyde + Ammonia + Hydrogen peroxide (R13389, EC 1.5.3.27). Catalysed by 2-(methylaminoethyl)phosphonate oxidase: ATC03_19255.
- 3,24-Dioxocholest-4-en-26-oyl-CoA <=> 3-Oxochol-4-en-24-oyl-CoA. 3,24-Dioxocholest-4-en-26-oyl-CoA + CoA <=> 3-Oxochol-4-en-24-oyl-CoA + Propanoyl-CoA (R13467, EC 2.3.1.16). Catalysed by acetyl-CoA acyltransferase: ATC03_09250, ATC03_14580.
- 3,22-Dioxochol-4-en-24-oyl-CoA <=> 3-Oxopregnene-20-carboxyl-CoA. 3,22-Dioxochol-4-en-24-oyl-CoA + CoA <=> 3-Oxopregnene-20-carboxyl-CoA + Acetyl-CoA (R13471, EC 2.3.1.16). Catalysed by acetyl-CoA acyltransferase: ATC03_09250, ATC03_14580.
- 3-[(3aS,4S,5R,7aS)-5-Hydroxy-7a-methyl-1-oxooctahydro-1H-inden-4-yl]-3-oxopropanoyl-CoA <=> (3aS,4S,5R,7aS)-5-Hydroxy-7a-methyl-1-oxooctahydro-1H-indene-4-carboxyl-CoA + Acetyl-CoA. 3-[(3aS,4S,5R,7aS)-5-Hydroxy-7a-methyl-1-oxooctahydro-1H-inden-4-yl]-3-oxopropanoyl-CoA + CoA <=> (3aS,4S,5R,7aS)-5-Hydroxy-7a-methyl-1-oxooctahydro-1H-indene-4-carboxyl-CoA + Acetyl-CoA (R13479, EC 2.3.1.16). Catalysed by acetyl-CoA acyltransferase: ATC03_09250, ATC03_14580.
- 9-Carboxy-6-methyl-3,7-dioxononanoyl-CoA <=> 7-Carboxy-4-methyl-5-oxoheptanoyl-CoA. 9-Carboxy-6-methyl-3,7-dioxononanoyl-CoA + CoA <=> 7-Carboxy-4-methyl-5-oxoheptanoyl-CoA + Acetyl-CoA (R13483, EC 2.3.1.16). Catalysed by acetyl-CoA acyltransferase: ATC03_09250, ATC03_14580.

[Modules complete in this genome]
- Formaldehyde assimilation, ribulose monophosphate pathway (M00345)
- Pentose phosphate pathway (Pentose phosphate cycle) (M00004)
- Pentose phosphate pathway, oxidative phase, glucose-6P => ribulose-5P (M00006)
- Pentose phosphate pathway, non-oxidative phase, fructose-6P => ribose-5P (M00007)
- Phosphate acetyltransferase-acetate kinase pathway, acetyl-CoA => acetate (M00579)
- CAM (Crassulacean acid metabolism), dark (M00168)
- Methylcitrate cycle (M00982)

[Related pathways]
- Glycolysis / Gluconeogenesis; Citrate cycle (TCA cycle); Pentose phosphate pathway; Fructose and mannose metabolism; Ascorbate and aldarate metabolism; Purine metabolism; Glycine, serine and threonine metabolism; Lysine biosynthesis; Lysine degradation; Tyrosine metabolism; Phenylalanine metabolism; Benzoate degradation; Inositol phosphate metabolism; Pyruvate metabolism; Dioxin degradation; Xylene degradation; Polycyclic aromatic hydrocarbon degradation; Aminobenzoate degradation; Glyoxylate and dicarboxylate metabolism; Styrene degradation; Methane metabolism; Carbon fixation by Calvin cycle; Other carbon fixation pathways; Vitamin B6 metabolism; Nicotinate and nicotinamide metabolism; Pinene, camphor and geraniol degradation; Nitrogen metabolism; Sulfur metabolism; Caprolactam degradation
